One subsystem of EMBL GEMs Lactobacillus frumenti DSM 13145, a genome-scale metabolic model of Lactobacillus frumenti DSM 13145: 4 reactions and 4 genes.
The model file names no subsystems; reactions are grouped by the subsystem or pathway that their identifiers have in BiGG, VMH, KEGG or MetaCyc, so a group may be only a fragment of its pathway.

1. Arabinose reductase, EC 1.1.1.2, 1.1.1.21
   L-Arabinose + H+ + NADPH <=> NADP+ + L Arabinitol  (cytosol)
   Genes: WP_057750210.1 or WP_057750213.1

2. Gluconokinase, EC 2.7.1.12
   ATP + D Gluconate => 6-Phospho-D-gluconate + ADP + H+  (cytosol)
   Genes: WP_057749385.1

3. B phosphoglucomutase, EC 5.4.2.6
   Beta D glucose 6 phosphate <=> Beta D Glucose 1 phosphate  (cytosol)
   Genes: WP_057749988.1

4. D sorbitol dehydrogenase, EC 1.1.99.21
   FAD + D-Sorbitol <=> FADH2 + L Sorbose  (cytosol)

Subsystem: Carbohydrates and related molecules